Valine, leucine and isoleucine degradation in Chlamydophila pneumoniae CWL029
Subsystem of Path2Models BMID000000141287, a genome-scale metabolic model of Chlamydophila pneumoniae CWL029. It holds 14 reactions and 10 genes.
The model assigns no subsystems; reactions are grouped by the KEGG pathway of their KEGG reaction, so a group may be only a fragment of its pathway. Arrows are two-way because the pipeline did not curate directions.

- H(+) + [Dihydrolipoyllysine-residue (2-methylpropanoyl)transferase] S-(2-methylpropanoyl)dihydrolipoyllysine + Thiamine diphosphate <=> 2-Methyl-1-hydroxypropyl-TPP + Enzyme N6-(lipoyl)lysine in the intracellular. R07600 (EC 1.2.4.4), encoded by CPn0033.
- 2 H(+) + 3-methyl-2-oxobutanoate + Thiamine diphosphate <=> CO(2) + 2-Methyl-1-hydroxypropyl-TPP in the intracellular. R07599 (EC 1.2.4.4), encoded by CPn0033.
- 2 H(+) + (S)-3-methyl-2-oxovalerate + Thiamine diphosphate <=> CO(2) + 2-Methyl-1-hydroxybutyl-TPP in the intracellular. R07603 (EC 1.2.4.4), encoded by CPn0033 or CPn0833.
- H(+) + [Dihydrolipoyllysine-residue (2-methylpropanoyl)transferase] S-(2-methylbutanoyl)dihydrolipoyllysine + Thiamine diphosphate <=> 2-Methyl-1-hydroxybutyl-TPP + Enzyme N6-(lipoyl)lysine in the intracellular. R07604 (EC 1.2.4.4), encoded by CPn0033 or CPn0833.
- H(+) + NADH(2-) + Enzyme N6-(lipoyl)lysine <=> dihydrolipoylprotein + NAD(+) in the intracellular. enzyme N6-(dihydrolipoyl)lysine:NAD+ oxidoreductase (EC 1.8.1.4), encoded by CPn0833 or CPn0377 or CPn0378 or CPn0527 or CPn0033 or CPn0304 or CPn0305 or CPn0306.
- dihydrolipoylprotein + 2-methylbutanoyl-CoA <=> CoA + [Dihydrolipoyllysine-residue (2-methylpropanoyl)transferase] S-(2-methylbutanoyl)dihydrolipoyllysine in the intracellular. (S)-2-methylbutanoyl-CoA:enzyme N6-(dihydrolipoyl)lysine S-(2-methylbutanoyl)transferase (EC 2.3.1.168), encoded by CPn0033 or CPn0833.
- H2O + (3R)-beta-leucine zwitterion + NAD(+) <=> H(+) + NADH(2-) + NH4(+) + 3-oxo-4-methylpentanoate in the intracellular. (3R)-beta-leucine:NAD+ oxidoreductase(deaminating) (EC 1.4.1.9), encoded by CPn0919.
- H(+) + NADH(2-) + NH4(+) + 4-methyl-2-oxopentanoate <=> L-leucine zwitterion + H2O + NAD(+) in the intracellular. L-leucine:NAD+ oxidoreductase (deaminating) (EC 1.4.1.9), encoded by CPn0919 or MetaCyc_GHEY_960_MONOMER.
- 4-methyl-2-oxopentanoate + L-glutamate <=> L-leucine zwitterion + 2-oxoglutarate in the intracellular. L-Leucine:2-oxoglutarate aminotransferase (EC 2.6.1.42, 2.6.1.6, 2.6.1.67), encoded by CPn0919.
- 3-methyl-2-oxobutanoate + L-glutamate <=> L-valine zwitterion + 2-oxoglutarate in the intracellular. L-Valine:2-oxoglutarate aminotransferase (EC 2.6.1.42, 2.6.1.6), encoded by CPn0919.
- 2-oxoglutarate + L-isoleucine zwitterion <=> (S)-3-methyl-2-oxovalerate + L-glutamate in the intracellular. L-Isoleucine:2-oxoglutarate aminotransferase (EC 2.6.1.42, 2.6.1.67), encoded by CPn0919.
- H(+) + NADH(2-) + NH4(+) + 3-methyl-2-oxobutanoate <=> L-valine zwitterion + H2O + NAD(+) in the intracellular. L-Valine:NAD+ oxidoreductase(deaminating) (EC 1.4.1.23, 1.4.1.9), encoded by CPn0919.
- H(+) + [Dihydrolipoyllysine-residue (2-methylpropanoyl)transferase] S-(3-methylbutanoyl)dihydrolipoyllysine + Thiamine diphosphate <=> 3-Methyl-1-hydroxybutyl-TPP + Enzyme N6-(lipoyl)lysine in the intracellular. R07602 (EC 1.2.4.4), encoded by CPn0033.
- 2 H(+) + 4-methyl-2-oxopentanoate + Thiamine diphosphate <=> CO(2) + 3-Methyl-1-hydroxybutyl-TPP in the intracellular. R07601 (EC 1.2.4.4), encoded by CPn0033.